Pathway: Ether lipid metabolism - Salmonella enterica subsp. enterica serovar Heidelberg B182
KEGG pathway shb00565
Organism: Salmonella enterica subsp. enterica serovar Heidelberg B182 (Prokaryotes > Bacteria > Enterobacteria > Salmonella)
Projected from a reference pathway through KEGG orthologs, so not all of it need apply to this organism.
Class: Metabolism > Lipid metabolism

[Reactions]
O-1-Alk-1-enyl-2-acyl-sn-glycero-3-phosphoethanolamine => 1-(1-Alkenyl)-sn-glycero-3-phosphoethanolamine. O-1-Alk-1-enyl-2-acyl-sn-glycero-3-phosphoethanolamine + H2O <=> 1-(1-Alkenyl)-sn-glycero-3-phosphoethanolamine + Carboxylate (R07379, EC 3.1.1.4). Catalysed by phospholipase A1/A2: SU5_066.
1-Radyl-2-acyl-sn-glycero-3-phosphocholine => 1-Organyl-2-lyso-sn-glycero-3-phosphocholine. 1-Radyl-2-acyl-sn-glycero-3-phosphocholine + H2O <=> 1-Organyl-2-lyso-sn-glycero-3-phosphocholine + Carboxylate (R07387, EC 3.1.1.4). Catalysed by phospholipase A1/A2: SU5_066.
